Purine synthesis in Bacillus pseudofirmus OF4
Subsystem of AGORA 1.03 Bacillus pseudofirmus OF4, a genome-scale metabolic model of Bacillus pseudofirmus OF4. It holds 12 reactions and 14 genes.

- N6-(1,2-Dicarboxyethyl)-AMP <=> AMP + Fumarate in the cytosol. adenylsuccinate lyase (EC 4.3.2.2), encoded by 398511.4.peg.1883.
- (S)-2-[5-Amino-1-(5-phospho-D-ribosyl)imidazole-4-carboxamido]succinate <=> 5-Amino-1-(5-Phospho-D-ribosyl)imidazole-4-carboxamide + Fumarate in the cytosol. adenylosuccinate lyase (EC 4.3.2.2), encoded by 398511.4.peg.1883.
- 10-Formyltetrahydrofolate + 5-Amino-1-(5-Phospho-D-ribosyl)imidazole-4-carboxamide <=> 5-Formamido-1-(5-phospho-D-ribosyl)imidazole-4-carboxamide + 5,6,7,8-Tetrahydrofolate in the cytosol. Phosphoribosylaminoimidazolecarboxamide Formyltransferase (EC 2.1.2.3), encoded by 398511.4.peg.1891.
- H2O + IMP <=> 5-Formamido-1-(5-phospho-D-ribosyl)imidazole-4-carboxamide in the cytosol. IMP Cyclohydrolase (EC 2.1.2.3, 3.5.4.10), encoded by 398511.4.peg.1891.
- L-glutamine + H2O + 5-Phospho-alpha-D-ribose 1-diphosphate => L-glutamate(1-) + Diphosphate + 5-Phospho-beta-D-ribosylamine in the cytosol. Glutamine Phosphoribosyldiphosphate Amidotransferase (EC 2.4.2.14), encoded by 398511.4.peg.1888.
- ATP + Glycine + 5-Phospho-beta-D-ribosylamine => ADP + N1-(5-Phospho-D-ribosyl)glycinamide + H+ + phosphate in the cytosol. phosphoribosylglycinamide synthetase, encoded by 398511.4.peg.1892.
- 10-Formyltetrahydrofolate + N1-(5-Phospho-D-ribosyl)glycinamide => N2-Formyl-N1-(5-phospho-D-ribosyl)glycinamide + H+ + 5,6,7,8-Tetrahydrofolate in the cytosol. phosphoribosylglycinamide formyltransferase, irreversible, encoded by 398511.4.peg.1890 or 398511.4.peg.3583.
- ATP + N2-Formyl-N1-(5-phospho-D-ribosyl)glycinamide + L-glutamine + H2O => ADP + 2-(Formamido)-N1-(5-phospho-D-ribosyl)acetamidine + L-glutamate(1-) + H+ + phosphate in the cytosol. Phosphoribosylformylglycinamidine Synthase (EC 6.3.5.3), encoded by 398511.4.peg.1885 or 398511.4.peg.1886 or 398511.4.peg.1887.
- ATP + 2-(Formamido)-N1-(5-phospho-D-ribosyl)acetamidine => ADP + 5-amino-1-(5-phospho-D-ribosyl)imidazole + 2 H+ + phosphate in the cytosol. phosphoribosylaminoimidazole synthase (EC 6.3.3.1), encoded by 398511.4.peg.1889.
- 5-amino-1-(5-phospho-D-ribosyl)imidazole + ATP + Bicarbonate => 5-amino-1-(5-phospho-D-ribosyl)imidazole-4-carboxylate + ADP + H+ + phosphate in the cytosol. Phosphoribosylaminoimidazole carboxylase, encoded by 398511.4.peg.1881 or 398511.4.peg.1882.
- 5-amino-1-(5-phospho-D-ribosyl)imidazole-4-carboxylate + L-aspartate(1-) + ATP => (S)-2-[5-Amino-1-(5-phospho-D-ribosyl)imidazole-4-carboxamido]succinate + ADP + H+ + phosphate in the cytosol. phosphoribosylaminoimidazolesuccinocarboxamide synthase (EC 6.3.2.6), encoded by 398511.4.peg.1884.
- ATP + Formate + N1-(5-Phospho-D-ribosyl)glycinamide => ADP + N2-Formyl-N1-(5-phospho-D-ribosyl)glycinamide + H+ + phosphate in the cytosol. GAR transformylase-T (EC 2.1.2, 2.1.2.-), encoded by g.1270.peg.2026.

Genes: 398511.4.peg.1883, 398511.4.peg.1891, 398511.4.peg.1881, 398511.4.peg.1882, 398511.4.peg.1890, 398511.4.peg.3583, g.1270.peg.2026, 398511.4.peg.1888, 398511.4.peg.1892, 398511.4.peg.1889, 398511.4.peg.1884, 398511.4.peg.1885, 398511.4.peg.1886, 398511.4.peg.1887